One subsystem of Path2Models BMID000000141891, a genome-scale metabolic model of Rhizobium leguminosarum bv. trifolii (strain WSM1325): 1 reaction and 6 genes.
The model assigns no subsystems; reactions are grouped by the KEGG pathway of their KEGG reaction, so a group may be only a fragment of its pathway. Arrows are two-way because the pipeline did not curate directions.

1. dTDPglucose 4,6-hydro-lyase, EC 4.2.1.46
   H2O + dTDP-4-dehydro-6-deoxy-alpha-D-glucose <=> dTDP-alpha-D-glucose  (intracellular)
   Genes: Rleg_0209 or Rleg_1272 or Rleg_4330 or Rleg_5585 or Rleg_6227 or MetaCyc_GHX2_1281_MONOMER

Subsystem: Biosynthesis of vancomycin group antibiotics